A KEGG organism pathway
Organism: Clostridium felsineum DSM 7320 (Prokaryotes > Bacteria > Clostridia > Clostridium)
The steps and any description are KEGG's general ones. This genome's genes are matched to them by orthology.

Reactions
L-Methionine => S-Adenosyl-L-methionine. Orthophosphate + Diphosphate + S-Adenosyl-L-methionine <=> ATP + L-Methionine + H2O (R00177, EC 2.5.1.6). Catalysed by S-adenosylmethionine synthetase: metK (CROST_037130).
cis-beta-D-Glucosyl-2-hydroxycinnamate => cis-2-Hydroxycinnamate. cis-beta-D-Glucosyl-2-hydroxycinnamate + H2O <=> cis-2-Hydroxycinnamate + D-Glucose (R04998, EC 3.2.1.21). Catalysed by beta-glucosidase: bglB (CROST_035850); beta-glucosidase: bglA_1 (CROST_033600), bglA_2 (CROST_033660).

Name of this pathway: Biosynthesis of various plant secondary metabolites - Clostridium felsineum DSM 7320
KEGG pathway crw00999
Class: Metabolism > Biosynthesis of other secondary metabolites
